Cardiolipin Biosynthesis CL(8:0/10:0/15:0/a-15:0) (SMP0304283)

Organism: Mus musculus
Category: Metabolite Pathway / Metabolic

Description:
Cardiolipin (CL) is an important component of the inner mitochondrial membrane where it constitutes about 20% of the total lipid composition. It is essential for the optimal function of numerous enzymes that are involved in mitochondrial energy metabolism (Wikipedia). Cardiolipin biosynthesis occurs mainly in the mitochondria, but there also exists an alternative synthesis route for CDP-diacylglycerol that takes place in the endoplasmic reticulum. This second route may supplement this pathway. All membrane-localized enzymes are coloured dark green in the image. First, dihydroxyacetone phosphate (or glycerone phosphate) from glycolysis is used by the cytosolic enzyme glycerol-3-phosphate dehydrogenase [NAD(+)] to synthesize sn-glycerol 3-phosphate. Second, the mitochondrial outer membrane enzyme glycerol-3-phosphate acyltransferase esterifies an acyl-group to the sn-1 position of sn-glycerol 3-phosphate to form 1-acyl-sn-glycerol 3-phosphate (lysophosphatidic acid or LPA). Third, the enzyme 1-acyl-sn-glycerol-3-phosphate acyltransferase converts LPA into phosphatidic acid (PA or 1,2-diacyl-sn-glycerol 3-phosphate) by esterifying an acyl-group to the sn-2 position of the glycerol backbone. PA is then transferred to the inner mitochondrial membrane to continue cardiolipin synthesis. Fourth, magnesium-dependent phosphatidate cytidylyltransferase catalyzes the conversion of PA into CDP-diacylglycerol. Fifth, CDP-diacylglycerol--glycerol-3-phosphate 3-phosphatidyltransferase synthesizes phosphatidylglycerophosphate (PGP). Sixth, phosphatidylglycerophosphatase and protein-tyrosine phosphatase dephosphorylates PGP to form phosphatidylglycerol (PG). Last, cardiolipin synthase catalyzes the synthesis of cardiolipin by transferring a phosphatidyl group from a second CDP-diacylglycerol to PG. It requires a divalent metal cation cofactor.

References:
PMID 3027100, PMID 3755721, PMID 3015943, PMID 1721057, PMID 16682971, PMID 16141072